Pathway: Two-component system - Verrucomicrobia bacterium IMCC26134
KEGG pathway vba02020
Organism: Verrucomicrobia bacterium IMCC26134 (Prokaryotes > Bacteria > Verrucomicrobiota > unclassified Verrucomicrobia)
The steps and any description are KEGG's general ones. This genome's genes are matched to them by orthology.
Class: Environmental Information Processing > Signal transduction

Two-component signal transduction systems enable bacteria to sense, respond, and adapt to changes in their environment or in their intracellular state. Each two-component system consists of a sensor protein-histidine kinase (HK) and a response regulator (RR). In the prototypical two-component pathway, the sensor HK phosphorylates its own conserved His residue in response to a signal(s) in the environment. Subsequently, the phosphoryl group of HK is transferred onto a specific Asp residue on the RR. The activated RR can then effect changes in cellular physiology, often by regulating gene expression. Two-component pathways thus often enable cells to sense and respond to stimuli by inducing changes in transcription.

Interactions and regulation (reference wiring, genes placed by orthology):
- Key: -> activation, -| inhibition, => induced expression, =| repressed expression, --- binding, -+- dissociation, ..> indirect effect, -/- lost interaction, ... state change.
- Orthophosphate is linked to IMCC26134_14105 [phoR] (relation type not given)
- IMCC26134_14105 [phoR] -> IMCC26134_14100 [phoB]; IMCC26134_00610 [phoB1] (phosphorylation)
- IMCC26134_00610 [phoB1] => IMCC26134_08780 [phoD]/IMCC26134_13315 [phoD]
- IMCC26134_08410 [rpoN] => IMCC26134_04080 [pilA]/IMCC26134_12835 [pilA]

Genes:
- IMCC26134_14105: histidine kinase [K07636; EC 2.7.13.3]
- IMCC26134_14100: ArsR family transcriptional regulator [K07657]
- IMCC26134_00610: chemotaxis protein CheY [K07658]
- IMCC26134_08780: hypothetical protein [K01113; EC 3.1.3.1]
- IMCC26134_13315: alkaline phosphatase [K01113; EC 3.1.3.1]
- IMCC26134_06240: phosphate-binding protein [K02040]
- IMCC26134_07415: hypothetical protein [K02040]
- IMCC26134_11335: hypothetical protein [K07640; EC 2.7.13.3]
- IMCC26134_09790: hypothetical protein [K07798]
- IMCC26134_10270: hypothetical protein [K07798]
- IMCC26134_09795: heat-shock protein Hsp70 [K07787]
- IMCC26134_10275: hypothetical protein [K07787]
- IMCC26134_02310: hypothetical protein [K02259; EC 1.17.99.9]
- IMCC26134_00005: chromosomal replication initiator protein DnaA [K02313]
- IMCC26134_06835: hypothetical protein [K07695]
- IMCC26134_00840: uridylyltransferase [K00990; EC 2.7.7.59]
- IMCC26134_04965: glutamine synthetase [K01915; EC 6.3.1.2]
- IMCC26134_07420: acetoacetate metabolism regulatory protein AtoC [K07714]
- IMCC26134_08410: RNA polymerase subunit sigma-54 [K03092]
- IMCC26134_04080: pilus assembly protein [K02650]
- IMCC26134_12835: pilus assembly protein [K02650]
- IMCC26134_13505: hypothetical protein [K03413]
- IMCC26134_00940: hypothetical protein [K11688]
- IMCC26134_00945: hypothetical protein [K21393]
- IMCC26134_13785: hypothetical protein [K01425; EC 3.5.1.2]
- IMCC26134_02245: membrane protein [K00404; EC 7.1.1.9]
- IMCC26134_09140: bifunctional cbb3-type cytochrome C oxidase subunit I/II [K15862; EC 7.1.1.9]
- IMCC26134_09135: cytochrome C oxidase subunit III [K00406]
- IMCC26134_10935: hypothetical protein [K12340]
- IMCC26134_14015: hypothetical protein [K12340]
- IMCC26134_14870: hypothetical protein [K12340]
- IMCC26134_12450: hypothetical protein [K01051; EC 3.1.1.11]
- IMCC26134_12470: hypothetical protein [K01051; EC 3.1.1.11]
- IMCC26134_12520: hypothetical protein [K01051; EC 3.1.1.11]
- IMCC26134_05880: endoglucanase [K01179; EC 3.2.1.4]
- IMCC26134_10145: hypothetical protein [K20976]
